A KEGG organism pathway
Organism: Chlamydia trachomatis L2b/Canada1 (Prokaryotes > Bacteria > Chlamydiota > Chlamydia)
Projected from a reference pathway through KEGG orthologs, so not all of it need apply to this organism.

Genes
  L2BCAN1_00537: preprotein translocase subunit SecY [K03076]
  L2BCAN1_00328: preprotein translocase subunit SecE [K03073]
  L2BCAN1_00365: preprotein translocase subunit SecG [K03075]
  L2BCAN1_00468: bifunctional preprotein translocase subunit SecD/SecF [K12257]
  L2BCAN1_00787: preprotein translocase subunit YajC [K03210]
  L2BCAN1_00258: putative inner membrane protein translocase component YidC [K03217]
  L2BCAN1_00742: preprotein translocase subunit SecA [K03070; EC 7.4.2.8]
  L2BCAN1_00027: signal recognition particle protein [K03106; EC 3.6.5.4]
  L2BCAN1_00874: signal recognition particle-docking protein FtsY [K03110]
  L2BCAN1_00022: signal peptidase I [K03100; EC 3.4.21.89]
  L2BCAN1_00424: lipoprotein signal peptidase [K03101; EC 3.4.23.36]

Name of this pathway: Protein export - Chlamydia trachomatis L2b/Canada1
KEGG pathway ctlc03060
Class: Genetic Information Processing > Folding, sorting and degradation
